One subsystem of NP_bin_42_pep (JianfengLiu1/Biohydrogen_GEMs_iMeta), a genome-scale metabolic model of an organism or community that the file does not name: 9 reactions and 4 genes.
The model file names no subsystems; reactions are grouped by the subsystem or pathway that their identifiers have in BiGG, VMH, KEGG or MetaCyc, so a group may be only a fragment of its pathway.

reaction | equation | compartment | EC | gene rule | PMID
Cadmium (+2) transport in via permease (no H+) | Cadmium [periplasm] -> Cadmium [cytosol] | several | - | - | -
Dicitrate Fe(III) binding (spontaneous) | 2 Citrate + Iron (Fe3+) -> Fe(III)dicitrate | extracellular space | - | none (spontaneous) | -
Hydrogen sulfide oxidation | Hydrogen sulfide + 2 O2 -> 2 H+ + Sulfate | cytosol | - | none (spontaneous) | -
Potassium transport in via proton symport (periplasm) | H+ [periplasm] + Potassium [periplasm] -> H+ [cytosol] + Potassium [cytosol] | several | - | NP_bin_42_GM001740 or (NP_bin_42_GM001740 and NP_bin_42_GM001741) | -
Ammonia reversible transport (periplasm) | Ammonium [periplasm] <-> Ammonium [cytosol] | several | - | none (spontaneous) | -
O2 transport via diffusion (periplasm) | O2 [periplasm] <-> O2 [cytosol] | several | - | none (spontaneous) | -
Phosphate reversible transport via symport (periplasm) | H+ [periplasm] + Phosphate [periplasm] -> H+ [cytosol] + Phosphate [cytosol] | several | - | NP_bin_42_GM000156 | -
Magnesium (Mg+2) transport in/out via proton antiport (periplasm) | 2 H+ [periplasm] + Magnesium [cytosol] -> 2 H+ [cytosol] + Magnesium [periplasm] | several | - | - | -
Magnesium (Mg+2) ABC transporter (ubtake, periplasm) | ATP [cytosol] + H2O [cytosol] + Magnesium [periplasm] -> ADP [cytosol] + H+ [cytosol] + Magnesium [cytosol] + Phosphate [cytosol] | several | 3.6.3.2 | NP_bin_42_GM002396 | -

Genes: NP_bin_42_GM001740, NP_bin_42_GM001741, NP_bin_42_GM002396, NP_bin_42_GM000156

Subsystem: Inorganic Ion Transport and Metabolism